Paracoccus_lumpedNitrification_completeMedia (Riemer1818/cattlelyst_models_2021): Tyrosine metabolism
Organism: Paracoccus denitrificans
6 reactions and 12 genes.
The model file names no subsystems; reactions are grouped by the subsystem or pathway that their identifiers have in BiGG, VMH, KEGG or MetaCyc, so a group may be only a fragment of its pathway.

reaction | equation | compartment | EC | gene rule | PMID
rxn01203_c0: rxn01203 | 2,4-Dihydroxyhept-2-enedioate → Pyruvate + 4-Oxobutanoate | cytosol_0 | 4.1.2.- | fig|266.10.peg.451 or fig|266.10.peg.242 | -
rxn01825_c0: Homogentisate:oxygen 1,2-oxidoreductase (decyclizing) | O2 + Homogentisate ⇌ H+ + 4-Maleylacetoacetate | cytosol_0 | 1.13.11.5 | fig|266.10.peg.869 or fig|266.10.peg.387 or fig|266.10.peg.4427 | -
rxn01919_c0: Gentisate:oxygen 1,2-oxidoreductase (decyclizing) | O2 + Gentisate ⇌ H+ + Maleylpyruvate | cytosol_0 | 1.13.11.4 | fig|266.10.peg.2890 | -
rxn03041_c0: 5-Oxopent-3-ene-1,2,5-tricarboxylate carboxy-lyase | H+ + 5-Carboxy-2-oxohept-3-enedioate → CO2 + 2-Hydroxyhepta-2,4-dienedioate | cytosol_0 | 4.1.1.68 | fig|266.10.peg.2970 | -
rxn02885_c0: rxn02885 | 2-Hydroxyhepta-2,4-dienedioate → 2-Oxohept-3-enedioate | cytosol_0 | 5.3.2.M1, 5.3.3.- | fig|266.10.peg.2970 | -
rxn03333_c0: 3,4-Dihydroxyphenylethyleneglycol:NAD+ oxidoreductase | NAD + 3,4-Dihydroxyphenylethyleneglycol ⇌ NADH + H+ + 3,4-Dihydroxymandelaldehyde | cytosol_0 | 1.1.1.1 | fig|266.10.peg.158 or fig|266.10.peg.5147 or fig|266.10.peg.3258 or fig|266.10.peg.2967 or fig|266.10.peg.3019 | -

Genes: fig|266.10.peg.2970, fig|266.10.peg.451, fig|266.10.peg.242, fig|266.10.peg.869, fig|266.10.peg.387, fig|266.10.peg.4427, fig|266.10.peg.2890, fig|266.10.peg.158, fig|266.10.peg.5147, fig|266.10.peg.3258, fig|266.10.peg.2967, fig|266.10.peg.3019